# Cardiolipin Biosynthesis CL(14:0/16:1(9Z)/18:1(11Z)/20:1(11Z)) (SMP0008337, PW009195)

Organism: Saccharomyces cerevisiae
Category: Metabolic

## Summary
The biosynthesis of cardiolipin (CL) begins in the endoplasmic reticulum. Glycerone phosphate interacts with an NADPH resulting in the release of NADP and glycerol 3-phosphate. Glycerol 3-phosphate reacts with glycerol-3-phosphate O-acyltransferase resulting in the release of 1-acyl-sn-glycerol 3-phosphate (lysophosphatidic acid or LysoPA). The resulting compound reacts with an acyl-CoA via lysophosphatidate acyltransferase, resulting in the release of a phosphatidic acid (PA or 1,2-diacyl-sn-glycerol 3-phosphate). Phosphatidic acid is transported to the mitochondrial outer membrane. Once in, it gets transported into the mitochondrial inner membrane. The phosphatidic acid reacts with cytidine triphosphate through a phosphatidate cytidyltransferase resulting in the release of a CDP-diacylglycerol (CDP-DG). The resulting compound reacts with a glycerol 3-phosphate through a CDP-diacylglycerol-glycerol-3-phosphate 3-phosphatidyltransferase resulting in the release of cytidine monophosphate and phosphatidylglycerophosphate (PGP). PGP reacts with phosphatidylglycerophosphatase GEP4 resulting in the release of phosphatidylglycerol (PG). PG reacts with a CDP-DG through a cardiolipin synthase resulting in the release of CL and cytidine monophosphate. Cardiolipin remodelling begins with the removal of an acyl chain to form 1-monolysocardiolipin (1-MLCL) via the lipase Cld1p. This is followed by the enzyme Taz1p transferring an acyl chain from a phospholipid (e.g. phosphatidylcholine) to reform cardiolipin.

## Reactions and transport
1. Hydrogen Ion + Glycerone phosphate + NADPH => NADP + Glycerol 3-phosphate
2. (2E)-Hexadecenoyl-CoA + Glycerol 3-phosphate => Coenzyme A + 1-palmitoylglycerol 3-phosphate; enzyme: Glycerol-3-phosphate O-acyltransferase (GPT2, SCT1)
3. Palmityl-CoA + 1-palmitoylglycerol 3-phosphate => Coenzyme A + PA(14:0/16:1(9Z)); enzyme: oleoyl-CoA: lysophosphatidate acyltransferase (LOA1, ALE1, TGL4, SLC1, TGL5)
4. Transport: PA(14:0/16:1(9Z)) [Mitochondrial Outer Membrane] => PA(14:0/16:1(9Z)) [Inner Membrane]; transporter: Ups1/Mdm35p heterodimer (UPS1, MDM35)
5. Transport: PA(14:0/16:1(9Z)) [Endoplasmic Reticulum] => PA(14:0/16:1(9Z)) [Mitochondrial Outer Membrane]; transporter: ERMES COMPLEX (MMM1, MDM12, MDM10, MDM34)
6. Cytidine triphosphate + Hydrogen Ion + PA(14:0/16:1(9Z)) => CDP-DG(14:0/16:1(9Z)) + Pyrophosphate; enzyme: Phosphatidate cytidylyltransferase (CDS1, TAM41); EC 2.7.7.41
7. CDP-DG(14:0/16:1(9Z)) + Glycerol 3-phosphate => Cytidine monophosphate + PGP(14:0/16:1(9Z)) + Hydrogen Ion; enzyme: CDP-diacylglycerol--glycerol-3-phosphate 3-phosphatidyltransferase (PGS1); EC 2.7.8.5
8. Water + PGP(14:0/16:1(9Z)) => PG(14:0/16:1(9Z)) + Phosphate; enzyme: Phosphatidylglycerophosphatase GEP4, mitochondrial (GEP4); EC 3.1.3.27
9. PG(14:0/16:1(9Z)) + CDP-DG(18:1(11Z)/20:1(11Z)) => Cytidine monophosphate + CL(14:0/16:1(9Z)/18:1(11Z)/20:1(11Z)) + Hydrogen Ion; enzyme: Cardiolipin synthase (CMP-forming) (CRD1); EC 2.7.8.41
10. CL(14:0/16:1(9Z)/18:1(11Z)/20:1(11Z)) => CL(14:0/16:1(9Z)/18:1(11Z)/20:1(11Z)) (the change is not specified)
11. CL(14:0/16:1(9Z)/18:1(11Z)/20:1(11Z)) => 1-MLCL(0:0/16:0/16:0/16:0); enzyme: lipase Cldp1 (CENPK1137D_3078)
12. 1-MLCL(0:0/16:0/16:0/16:0) => 2-MLCL(16:0/16:0/16:0/0:0)
13. 2-MLCL(16:0/16:0/16:0/0:0) => 2-MLCL(16:0/16:0/16:0/0:0) (the change is not specified)
14. 2-MLCL(16:0/16:0/16:0/0:0) => CL(14:0/16:1(9Z)/18:1(11Z)/20:1(11Z)); enzyme: transacylase Taz1p (CENPK1137D_1833)

## Proteins
Glycerol-3-phosphate O-acyltransferase 2 (GPT2, P36148); Glycerol-3-phosphate O-acyltransferase 1 (SCT1, P32784); acyl-CoA:lyso-phospholipid acyltransferase (ALE1, Q08548); Probable 1-acyl-sn-glycerol-3-phosphate acyltransferase (SLC1, P33333); Lipase 4 (TGL4, P36165); Lysophosphatidic acid:oleoyl-CoA acyltransferase 1 (LOA1, Q06508); Lipase 5 (TGL5, Q12043); CDP-diacylglycerol--glycerol-3-phosphate 3-phosphatidyltransferase (PGS1, P25578); Phosphatidate cytidylyltransferase, mitochondrial (TAM41, P53230); Phosphatidylglycerophosphatase GEP4, mitochondrial (GEP4, P38812); Protein UPS1, mitochondrial (UPS1, Q05776); Mitochondrial distribution and morphology protein 34 (MDM34, P53083); Phosphatidate cytidylyltransferase (CDS1, P38221); Mitochondrial distribution and morphology protein 35 (MDM35, O60200); Maintenance of mitochondrial morphology protein 1 (MMM1, P41800); Mitochondrial distribution and morphology protein 10 (MDM10, P18409); Mitochondrial distribution and morphology protein 12 (MDM12, Q92328); Cardiolipin synthase (CMP-forming) (CRD1, Q07560); lipase Cldp1 (CENPK1137D_3078, N1P9W4); transacylase Taz1p (CENPK1137D_1833, N1NWI7)

## Metabolites
(2E)-Hexadecenoyl-CoA; 1-MLCL(0:0/16:0/16:0/16:0); 1-palmitoylglycerol 3-phosphate; 2-MLCL(16:0/16:0/16:0/0:0); CDP-DG(14:0/16:1(9Z)); CDP-DG(18:1(11Z)/20:1(11Z)); CL(14:0/16:1(9Z)/18:1(11Z)/20:1(11Z)); Coenzyme A; Cytidine monophosphate; Cytidine triphosphate; Glycerol 3-phosphate; Glycerone phosphate; Hydrogen Ion; NADP; NADPH; PA(14:0/16:1(9Z)); PG(14:0/16:1(9Z)); PGP(14:0/16:1(9Z)); Palmityl-CoA; Phosphate; Pyrophosphate; Water